purine nucleobases degradation II (anaerobic) in Bilophila wadsworthia ATCC 49260
Subsystem of Generated by homology with MetaCyc database (JunGeng/Microbiota-D3), a genome-scale metabolic model of Bilophila wadsworthia ATCC 49260. It holds 10 reactions and 17 genes.

1. xanthine:NAD+ oxidoreductase;xanthine dehydrogenase, EC 1.17.1.4
   NAD+ + H2O + xanthine ⇌ NADH + H+ + urate  (system)
   Genes: WP_005027384.1 or WP_005028774.1 or WP_005028775.1 or WP_029436420.1

2. 2-iminopropanoate deaminase, EC 3.5.99.10
   2-iminopropanoate + H2O → ammonium + pyruvate  (system)
   Genes: WCP94_RS02705 or WP_029435072.1 or WP_029436304.1

3. pyruvate synthase;pyruvate:ferredoxin oxidoreductase;pyruvate ferredoxin oxidoreductase;pyruvate-ferredoxin oxidoreductase, EC 1.2.7.1
   CoA + 2 Oxidized-ferredoxins + pyruvate ⇌ acetyl-CoA + CO2 + H+ + 2 Reduced-ferredoxins  (system)
   Genes: WP_029434921.1

4. phosphate acetyltransferase;phosphotransacetylase, EC 2.3.1.8
   acetyl-CoA + phosphate ⇌ acetyl phosphate + CoA  (system)
   Genes: WP_029434922.1 or WP_029436478.1

5. acetate kinase, EC 2.7.2.1
   acetate + ATP ⇌ acetyl phosphate + ADP  (system)
   Genes: WP_005027014.1 or WCP94_RS14875

6. serine hydroxymethyltransferase;5,10-methylenetetrahydrofolate:glycine hydroxymethyltransferase, EC 2.1.2.1
   L-serine + H4PteGlun ⇌ glycine + (-)CH2H4folate + H2O  (system)
   Genes: WP_029436273.1

7. NADP-dependent methylene tetrahydrofolate dehydrogenase;NADP+-dependent methylenetetrahydrofolate dehydrogenase;NADP-dependent methylenetetrahydrofolate dehydrogenase;5,10-methylenetetrahydrofolate:NADP+ oxidoreductase, EC 1.5.1.5
   (-)CH2H4folate + NADP+ ⇌ 5-10-METHENYL-THF-GLU-N + NADPH  (system)
   Genes: WP_005029330.1 or WP_029436746.1

8. methenyl tetrahydrofolate cyclohydrolase;methenyltetrahydrofolate cyclohydrolase;5,10-methenyltetrahydrofolate 5-hydrolase (decyclizing);5,10-methenyl-tetrahydropteroyl-[gamma-Glu] 5-hydrolase (decyclizing), EC 3.5.4.9
   5-10-METHENYL-THF-GLU-N + H2O ⇌ FORMYL-THF-GLU-N + H+  (system)
   Genes: WP_005029330.1 or WP_029436746.1

9. 10-formyltetrahydrofolate hydrolase;formyltetrahydrofolate deformylase, EC 3.5.1.10
   FORMYL-THF-GLU-N + H2O → formate + H+ + H4PteGlun  (system)
   Genes: WP_029436148.1

10. NAD-dependent formate dehydrogenase;NAD+-dependent formate dehydrogenase, EC 1.17.1.9
   formate + NAD+ ⇌ CO2 + NADH  (system)
   Genes: WP_029435591.1